One subsystem of KBase model GCF_000012605.1, a genome-scale metabolic model of Hydrogenovibrio crunogenus XCL-2: 7 reactions and 6 genes.
The model file names no subsystems; reactions are grouped by the subsystem or pathway that their identifiers have in BiGG, VMH, KEGG or MetaCyc, so a group may be only a fragment of its pathway.

reaction | equation | compartment | EC | gene rule | PMID
5-methyltetrahydrofolate:NADP+ oxidoreductase | NADP + 5-Methyltetrahydrofolate <-> NADPH + H+ + 5-10-Methylenetetrahydrofolate | cytosol | 1.5.1.20 | TCR_RS09520 | -
5,10-methylenetetrahydrofolate:NADP+ oxidoreductase | NADP + 5-10-Methylenetetrahydrofolate <-> NADPH + 5-10-Methenyltetrahydrofolate | cytosol | 1.5.1.5 | TCR_RS07000 and TCR_RS03770 | -
5,10-Methenyltetrahydrofolate 5-hydrolase(decyclizing) | H2O + 5-10-Methenyltetrahydrofolate <-> H+ + 10-Formyltetrahydrofolate | cytosol | 3.5.4.9 | TCR_RS07000 and TCR_RS03770 | -
5-methyltetrahydrofolate:NAD+ oxidoreductase | NAD + 5-Methyltetrahydrofolate <-> NADH + H+ + 5-10-Methylenetetrahydrofolate | cytosol | 1.5.1.20 | TCR_RS09520 | -
5-Formyltetrahydrofolate cyclo-ligase (ADP-forming) | ATP + 5-Formyltetrahydrofolate -> ADP + Phosphate + 5-10-Methenyltetrahydrofolate | cytosol | 6.3.3.2 | TCR_RS08165 | -
5,6,7,8-Tetrahydrofolate:NADP+ oxidoreductase | NADP + Tetrahydrofolate <-> NADPH + H+ + Dihydrofolate | cytosol | 1.5.1.3 | TCR_RS09750 or TCR_RS02955 | -
Dihydrofolate:NADP+ oxidoreductase | NADP + Dihydrofolate <-> NADPH + H+ + Folate | cytosol | 1.5.1.3 | TCR_RS09750 or TCR_RS02955 | -

Genes: TCR_RS09520, TCR_RS07000, TCR_RS03770, TCR_RS08165, TCR_RS09750, TCR_RS02955

Subsystem: One carbon pool by folate